# Carbon fixation in photosynthetic organisms - Cereibacter sphaeroides ATCC 17025
KEGG pathway rsq00710
Organism: Cereibacter sphaeroides ATCC 17025 (Prokaryotes > Bacteria > Alphaproteobacteria > Cereibacter)
Genes are placed on KEGG's reference pathway by orthology. The organism may not use every step.
Class: Metabolism > Energy metabolism

## Reductive pentose phosphate cycle (Calvin cycle) (module M00165, complete in this genome)
1) CO2 + D-Ribulose 1,5-bisphosphate => 3-Phospho-D-glycerate. D-Ribulose 1,5-bisphosphate + CO2 + H2O <=> 2 3-Phospho-D-glycerate (R00024, EC 4.1.1.39). Catalysed by ribulose-bisphosphate carboxylase large chain: Rsph17025_2712, Rsph17025_4020, Rsph17025_4063; ribulose-bisphosphate carboxylase small chain: Rsph17025_2711, Rsph17025_4064.
2) 3-Phospho-D-glycerate => 3-Phospho-D-glyceroyl phosphate. ATP + 3-Phospho-D-glycerate <=> ADP + 3-Phospho-D-glyceroyl phosphate (R01512, EC 2.7.2.3). Catalysed by phosphoglycerate kinase: Rsph17025_1097.
3) 3-Phospho-D-glyceroyl phosphate => D-Glyceraldehyde 3-phosphate. D-Glyceraldehyde 3-phosphate + Orthophosphate + NAD+ <=> 3-Phospho-D-glyceroyl phosphate + NADH + H+ (R01061, EC 1.2.1.12). Catalysed by glyceraldehyde 3-phosphate dehydrogenase (phosphorylating): Rsph17025_1387, Rsph17025_4018.
4) D-Glyceraldehyde 3-phosphate <=> Glycerone phosphate (R01015, EC 5.3.1.1). Catalysed by triosephosphate isomerase (TIM): Rsph17025_0343.
5) D-Glyceraldehyde 3-phosphate + Glycerone phosphate => D-Fructose 1,6-bisphosphate. D-Fructose 1,6-bisphosphate <=> Glycerone phosphate + D-Glyceraldehyde 3-phosphate (R01068, EC 4.1.2.13). Catalysed by fructose-bisphosphate aldolase, class II: Rsph17025_2713, Rsph17025_4019; fructose-bisphosphate aldolase, class I: Rsph17025_1096.
6) D-Fructose 1,6-bisphosphate => D-Fructose 6-phosphate. D-Fructose 1,6-bisphosphate + H2O <=> D-Fructose 6-phosphate + Orthophosphate (R00762, EC 3.1.3.11). Catalysed by fructose-1,6-bisphosphatase I: Rsph17025_4015, Rsph17025_2715; fructose-1,6-bisphosphatase II / sedoheptulose-1,7-bisphosphatase: Rsph17025_0833.
7) D-Fructose 6-phosphate + D-Glyceraldehyde 3-phosphate <=> D-Erythrose 4-phosphate + D-Xylulose 5-phosphate (R01067, EC 2.2.1.1). Catalysed by transketolase: Rsph17025_0889, Rsph17025_4017.
8) D-Erythrose 4-phosphate + Glycerone phosphate => Sedoheptulose 1,7-bisphosphate. Sedoheptulose 1,7-bisphosphate <=> Glycerone phosphate + D-Erythrose 4-phosphate (R01829, EC 4.1.2.13). Catalysed by fructose-bisphosphate aldolase, class II: Rsph17025_2713, Rsph17025_4019; fructose-bisphosphate aldolase, class I: Rsph17025_1096.
9) From the product of step 7: D-Erythrose 4-phosphate + D-Fructose 6-phosphate => Sedoheptulose 7-phosphate + D-Glyceraldehyde 3-phosphate. Sedoheptulose 7-phosphate + D-Glyceraldehyde 3-phosphate <=> D-Erythrose 4-phosphate + D-Fructose 6-phosphate (R08575, EC 2.2.1.2). Catalysed by transaldolase: Rsph17025_1224.
10) From the product of step 8: Sedoheptulose 1,7-bisphosphate => Sedoheptulose 7-phosphate. Sedoheptulose 1,7-bisphosphate + H2O <=> Sedoheptulose 7-phosphate + Orthophosphate (R01845, EC 3.1.3.11, 3.1.3.37). Catalysed by fructose-1,6-bisphosphatase II / sedoheptulose-1,7-bisphosphatase: Rsph17025_0833.
11) Sedoheptulose 7-phosphate + D-Glyceraldehyde 3-phosphate <=> D-Ribose 5-phosphate + D-Xylulose 5-phosphate (R01641, EC 2.2.1.1). Catalysed by transketolase: Rsph17025_0889, Rsph17025_4017.
12) D-Ribose 5-phosphate <=> D-Ribulose 5-phosphate (R01056, EC 5.3.1.6). Catalysed by ribose 5-phosphate isomerase A: Rsph17025_0883.
13) From the product of step 11: D-Xylulose 5-phosphate => D-Ribulose 5-phosphate. D-Ribulose 5-phosphate <=> D-Xylulose 5-phosphate (R01529, EC 5.1.3.1). Catalysed by ribulose-phosphate 3-epimerase: Rsph17025_1512.
14) D-Ribulose 5-phosphate => D-Ribulose 1,5-bisphosphate. ATP + D-Ribulose 5-phosphate <=> ADP + D-Ribulose 1,5-bisphosphate (R01523, EC 2.7.1.19). Catalysed by phosphoribulokinase: Rsph17025_2714, Rsph17025_4016.

## CAM (Crassulacean acid metabolism), light (module M00169, complete in this genome)
1) (S)-Malate <=> Pyruvate + CO2. (S)-Malate + NADP+ <=> Pyruvate + CO2 + NADPH + H+ (R00216, EC 1.1.1.40). Catalysed by malate dehydrogenase (oxaloacetate-decarboxylating)(NADP+): Rsph17025_2654, Rsph17025_0274.
2) Pyruvate => Phosphoenolpyruvate. ATP + Pyruvate + Orthophosphate <=> AMP + Phosphoenolpyruvate + Diphosphate (R00206, EC 2.7.9.1). Catalysed by pyruvate, orthophosphate dikinase: Rsph17025_0645.

## Further reactions
Oxaloacetate => (S)-Malate. (S)-Malate + NAD+ <=> Oxaloacetate + NADH + H+ (R00342, EC 1.1.1.37). Catalysed by malate dehydrogenase: Rsph17025_0080.
Oxaloacetate => Phosphoenolpyruvate. ATP + Oxaloacetate <=> ADP + Phosphoenolpyruvate + CO2 (R00341, EC 4.1.1.49). Catalysed by phosphoenolpyruvate carboxykinase (ATP): Rsph17025_2566.

## Compounds on the reference map, across all species
H2O; CO2; Pyruvate; Oxaloacetate; L-Alanine; L-Aspartate; Phosphoenolpyruvate; D-Fructose 6-phosphate; Glycerone phosphate; D-Ribose 5-phosphate; D-Glyceraldehyde 3-phosphate; (S)-Malate; 3-Phospho-D-glycerate; D-Ribulose 5-phosphate; D-Xylulose 5-phosphate; 3-Phospho-D-glyceroyl phosphate; D-Erythrose 4-phosphate; D-Fructose 1,6-bisphosphate; Sedoheptulose 1,7-bisphosphate; D-Ribulose 1,5-bisphosphate; Sedoheptulose 7-phosphate

## Modules complete in this genome
Reductive pentose phosphate cycle (Calvin cycle) (M00165)
CAM (Crassulacean acid metabolism), light (M00169)

## Related pathways
Glycolysis / Gluconeogenesis; Phenylalanine, tyrosine and tryptophan biosynthesis; Glyoxylate and dicarboxylate metabolism; Other carbon fixation pathways
